One subsystem of Lactobacillus delbrueckii subsp. lactis DSM 20072 (Tjmoutinho/Lactobacillus), a genome-scale metabolic model of Lactobacillus delbrueckii subsp. lactis DSM 20072: 7 reactions and 5 genes.
The model file names no subsystems; reactions are grouped by the subsystem or pathway that their identifiers have in BiGG, VMH, KEGG or MetaCyc, so a group may be only a fragment of its pathway.

- ATP + L-Lysine + UDP-N-acetylmuramoyl-L-alanyl-D-glutamate ⇌ ADP + Phosphate + H+ + UDP-N-acetylmuramoyl-L-alanyl-D-glutamyl-L-lysine in the cytosol. UDP-N-acetylmuramoyl-L-alanyl-D-glutamate:L-lysine gamma-ligase (ADP-forming) (EC 6.3.2.7), encoded by 888027_._3_._peg_._424.
- H2O + Bactoprenyl diphosphate → Phosphate + 2 H+ + Undecaprenylphosphate in the cytosol. Undecaprenyl-diphosphate phosphohydrolase (EC 3.6.1.27), encoded by 888027_._3_._peg_._1513.
- Undecaprenylphosphate + UDPMurAc(oyl-L-Ala-D-gamma-Glu-L-Lys-D-Ala-D-Ala) ⇌ UMP + MurAc(oyl-L-Ala-D-gamma-Glu-L-Lys-D-Ala-D-Ala)-diphospho- undecaprenol in the cytosol. UDPMurAc(oyl-L-Ala-D-gamma-Glu-L-Lys-D-Ala-D-Ala):undecaprenyl-phosphate phospho-N-acetylmuramoyl-pentapeptide-transferase (EC 2.7.8.13), encoded by 888027_._3_._peg_._1652.
- Undecaprenylphosphate + UDP-N-acetylmuramoyl-L-alanyl-D-glutamyl-6-carboxy-L-lysyl-D-alanyl- D-alanine ⇌ UMP + Undecaprenyl-diphospho-N-acetylmuramoyl-L-alanyl-D-glutamyl-meso-2-6-diaminopimeloyl-D-alanyl-D-alanine in the cytosol. UDP-N-acetylmuramoyl-L-alanyl-gamma-D-glutamyl-meso-2,6-diaminopimeloyl-D-alanyl-D-alanine:undecaprenyl-phosphate phospho-N-acetylmuramoyl-pentapeptide-transferase (EC 2.7.8.13), encoded by 888027_._3_._peg_._1652.
- UDP-N-acetylglucosamine + Undecaprenyl-diphospho-N-acetylmuramoyl-L-alanyl-D-glutamyl-meso-2-6-diaminopimeloyl-D-alanyl-D-alanine ⇌ UDP + Undecaprenyl-diphospho-N-acetylmuramoyl--N-acetylglucosamine-L-ala-D-glu-meso-2-6-diaminopimeloyl-D-ala-D-ala in the cytosol. UDP-N-acetyl-D-glucosamine:undecaprenyl-diphospho-N-acetylmuramoyl-L-alanyl-gamma-D-glutamyl-meso-2,6-diaminopimeloyl-D-alanyl-D-alanine 4-beta-N-acetylglucosaminlytransferase (EC 2.4.1.227), encoded by 888027_._3_._peg_._1654.
- UDP-N-acetylglucosamine + MurAc(oyl-L-Ala-D-gamma-Glu-L-Lys-D-Ala-D-Ala)-diphospho- undecaprenol ⇌ UDP + Undecaprenyl-diphospho-N-acetylmuramoyl-(N-acetylglucosamine)-L-alanyl-gamma-D-glutamyl-L-lysyl-D-alanyl-D-alanine in the cytosol. UDP-N-acetyl-D-glucosamine:N-acetyl-alpha-D-muramyl(oyl-L-Ala-gamma-D-Glu-L-Lys-D-Ala-D-Ala)-diphosphoundecaprenol 4-beta-N-acetylglucosaminlytransferase (EC 2.4.1.227), encoded by 888027_._3_._peg_._1654.
- ATP + NH3 + Undecaprenyl-diphospho-N-acetylmuramoyl-(N-acetylglucosamine)-L-alanyl-gamma-D-glutamyl-L-lysyl-D-alanyl-D-alanine → ADP + Phosphate + H+ + Undecaprenyl-diphospho-N-acetylmuramoyl-(N-acetylglucosamine)-L-alanyl-D-isoglutaminyl-L-lysyl-D-alanyl-D-alanine in the cytosol. Undecaprenyl-diphospho-N-acetylmuramoyl-(N-acetylglucosamine)-L-alanyl-gamma-D-glutamyl-L-lysyl-D-alanyl-D-alanine:ammonia ligase (ADP-forming) (EC 6.3.5.-), encoded by 888027_._3_._peg_._418.

Subsystem: Peptidoglycan biosynthesis